Path2Models BMID000000142370: Pantothenate and CoA biosynthesis
Organism: Candidatus Portiera aleyrodidarum BT-B-HRs
3 reactions and 4 genes.
The model assigns no subsystems; reactions are grouped by the KEGG pathway of their KEGG reaction, so a group may be only a fragment of its pathway. Arrows are two-way because the pipeline did not curate directions.

- H(+) + 2 pyruvate <=> CO(2) + 2-acetyllactate in the intracellular. pyruvate:pyruvate acetaldehydetransferase (decarboxylating) (EC 2.2.1.6, 4.1.3.18), encoded by C530_271 or C530_272. KEGG R00006, R00226.
- H(+) + 2-acetyllactate + NADPH <=> NADP(+) + 2,3-dihydroxy-3-methylbutanoate in the intracellular. 2,3-Dihydroxy-3-methylbutanoate:NADP+ oxidoreductase (isomerizing) (EC 1.1.1.86), encoded by C530_273. KEGG R03051, R04439.
- 2,3-dihydroxy-3-methylbutanoate <=> H2O + 3-methyl-2-oxobutanoate in the intracellular. 2,3-Dihydroxy-3-methylbutanoate hydro-lyase (EC 4.2.1.9), encoded by C530_043. KEGG R01209, R04441.

Genes: C530_043, C530_271, C530_272, C530_273